Fischerella-sp-NIES-3754 (paromita98/RECONSTRUCTION-OF-GENOME-SCALE-METABOLIC-MODEL): L-arginine degradation IX (arginine:pyruvate transaminase pathway)
Organism: an organism or community that the file does not name
4 reactions and 2 genes.

1. L-arginine:pyruvate aminotransferase (rxn11731_c0), EC 2.6.1.84
   Pyruvate + L-Arginine ⇌ L-Alanine + 2-Oxo-5-guanidinopentanoate  (cytosol)
   Genes: NZ_AP017305_1_3475754_3476911

2. 2-oxo-5-Guanidinopentanoate carboxy-lyase (rxn02274_c0), EC 4.1.1.75
   H+ + 2-Oxo-5-guanidinopentanoate → CO2 + 4-Guanidinobutanal  (cytosol)

3. 4-Guanidinobutanal:NAD+ 1-oxidoreductase (rxn02273_c0), EC 1.2.1.54
   H2O + NAD + 4-Guanidinobutanal ⇌ 2 H+ + NADH + 4-Guanidinobutanoate  (cytosol)
   Genes: NZ_AP017305_1_5583370_5581862

4. 4-Guanidinobutanoate amidinohydrolase (rxn01462_c0), EC 3.5.3.7
   H2O + 4-Guanidinobutanoate → Urea + GABA  (cytosol)